L-idonate degradation in Streptomyces bingchenggensis BCW-1
Subsystem of KBase model GCF_000092385.1, a genome-scale metabolic model of Streptomyces bingchenggensis BCW-1. It holds 3 reactions and 2 genes.
The model file names no subsystems; reactions are grouped by the subsystem or pathway that their identifiers have in BiGG, VMH, KEGG or MetaCyc, so a group may be only a fragment of its pathway.

reaction | equation | compartment | EC | gene rule | PMID
D-Gluconate:NADP+ 5-oxidoreductase | NADP + GLCN <-> NADPH + H+ + 5-Dehydrogluconate | cytosol | 1.1.1.69 | SBI_RS22960 | -
L-Idonate:NADP oxidoreductase | NADP + L-Idonate <-> NADPH + H+ + 5-Dehydrogluconate | cytosol | 1.1.1.128, 1.1.1.264 | SBI_RS22955 | -
L-Idonate:NAD oxidoreductase | NAD + L-Idonate <-> NADH + H+ + 5-Dehydrogluconate | cytosol | 1.1.1.264, 1.1.1.366 | SBI_RS22955 | -

Genes: SBI_RS22960, SBI_RS22955